Reactions with no subsystem in Odoribacter laneus YIT 12061
Subsystem of EMBL GEMs Odoribacter laneus YIT 12061, a genome-scale metabolic model of Odoribacter laneus YIT 12061. It holds 13 reactions and 9 genes.

1. 3 hydroxyacyl CoA dehydratase  3 hydroxydodecanoyl CoA
   (S)-3-Hydroxydodecanoyl-CoA <-> H2O + Trans Dodec 2 enoyl CoA  (cytosol)
   Genes: HMPREF9449_RS10270

2. 3 hydroxyacyl CoA dehydrogenase  acetoacetyl CoA
   Acetoacetyl-CoA + H+ + NADH <-> NAD+ + S 3 Hydroxybutyryl CoA  (cytosol)
   Genes: HMPREF9449_RS10265

3. 3 hydroxyacyl CoA dehydratase  3 hydroxybutanoyl CoA
   S 3 Hydroxybutyryl CoA <-> Crotonoyl-CoA + H2O  (cytosol)
   Genes: HMPREF9449_RS10270

4. IMP cyclohydrolase, EC 3.5.4.10
   5-Formamido-1-(5-phospho-D-ribosyl)imidazole-4-carboxamide -> H2O + IMP  (cytosol)
   Genes: purH

5. Nicotinate phosphoribosyltransferase
   Nicotinate D-ribonucleotide + Diphosphate <-> H+ + Nicotinate + 5-Phospho-alpha-D-ribose 1-diphosphate  (cytosol)

6. Phosphoglycerate kinase
   3-Phospho-D-glyceroyl phosphate + ADP <-> 3-Phospho-D-glycerate + ATP  (cytosol)
   Genes: HMPREF9449_RS11310

7. Phosphoglycerate mutase, EC 5.4.2.12
   3-Phospho-D-glycerate <-> D-Glycerate 2-phosphate  (cytosol)
   Genes: HMPREF9449_RS13695 or gpmI

8. Cysteine transaminase irreversible, EC 2.6.1.3
   L-Glutamate + Mercaptopyruvate -> 2-Oxoglutarate + L-Cysteine  (cytosol)

9. LL-diaminopimelate aminotransferase, EC 2.6.1.83
   LL-2,6-Diaminoheptanedioate + 2-Oxoglutarate -> L-Glutamate + H+ + H2O + 2,3,4,5-Tetrahydrodipicolinate  (cytosol)
   Genes: HMPREF9449_RS09570

10. Biomass reaction
   0.000215957 10-Formyltetrahydrofolate + 0.497466 L-Alanine + 0.000215957 S-Adenosyl-L-methionine + 0.286451 L-Arginine + 0.233442 L-Asparagine + 0.233442 L-Aspartate + 52.4155 ATP + 0.00504062 Calcium + 0.00504062 Chloride + 0.000557809 CoA + 9.68419e-05 Co2+ + 0.129292 CTP + 0.000686609 Cu2+ + 0.0886878 L-Cysteine + 0.0253397 DATP + 0.0261638 DCTP + 0.0261638 DGTP + 0.0253397 DTTP + 0.000215957 FAD + 0.00650293 Fe2+ + 0.00756142 Fe3+ + 0.254849 L-Glutamine + 0.254849 L-Glutamate + 0.59329 Glycine + 0.208303 GTP + 47.0666 H2O + 0.0917461 L-Histidine + 0.281354 L-Isoleucine + 0.189029 Potassium + 0.436303 L-Leucine + 0.332324 L-Lysine + 0.148832 L-Methionine + 0.00840103 Magnesium + 0.000215957 5,10-Methylenetetrahydrofolate + 0.000669178 Mn2+ + 9.68419e-05 Menaquinol 8 + 0.00177318 NAD+ + 0.000432883 NADP+ + 0.179414 L-Phenylalanine + 0.214074 L-Proline + 0.000215957 Pyridoxal 5'-phosphate + 0.000215957 Riboflavin + 0.208977 L-Serine + 0.004201 Sulfate + 0.000215957 5,6,7,8-Tetrahydrofolate + 0.000215957 Thiamine diphosphate + 0.245675 L-Threonine + 0.0550478 L-Tryptophan + 0.133541 L-Tyrosine + 0.0968419 Undecaprenyl-diphospho-N-acetylmuramoyl-(N-acetylglucosamine)-L-ala-D-glu-meso-2,6-diaminopimeloyl-D-ala-D-ala + 0.139553 UTP + 0.409798 L-Valine + 0.000330231 Zinc -> 52.2462 ADP + 52.2462 H+ + 52.242 Phosphate + 0.749462 Diphosphate  (cytosol)

11. Ferredoxin : nadp reductase
   H+ + NADH + 2 NADP+ + Ferredoxin (reduced form 4:2) -> NAD+ + 2 NADPH + Ferredoxin (oxidized form 4:2)  (cytosol)
   Genes: gltA

12. Pyruvate synthase
   CoA + Pyruvate + Ferredoxin (oxidized form 4:2) <-> Acetyl-CoA + CO2 + H+ + Ferredoxin (reduced form 4:2)  (cytosol)
   Genes: nifJ

13. Sulfite reductase (ferredoxin dependent)
   8 H+ + Sulfite + 3 Ferredoxin (reduced form 4:2) -> 3 H2O + Hydrogen sulfide + 3 Ferredoxin (oxidized form 4:2)  (cytosol)